akk_GCF_000020225.1 (Zhangjyfree/fast-mic-manuscript): Reactions with no subsystem (part 1 of 2)
Organism: an organism or community that the file does not name
287 reactions and 52 genes.

1. ATP phosphohydrolase (polar-amino-acid-importing), EC 3.6.3.21
   H2O [cytosol] + ATP [cytosol] + L-Glutamate [extracellular space] -> Phosphate [cytosol] + H+ [cytosol] + ADP [cytosol] + L-Glutamate [cytosol]
   Genes: NC_010655_1_1446
   MetaNetX MNXR100299

2. GLUt2
   L-Glutamate [extracellular space] + H+ [extracellular space] <-> H+ [cytosol] + L-Glutamate [cytosol]
   Genes: NC_010655_1_222

3. Na+/glutamate symport
   L-Glutamate [extracellular space] + Na+ [extracellular space] <-> L-Glutamate [cytosol] + Na+ [cytosol]
   Genes: NC_010655_1_222

4. Bacterial Gram-negative biomass reaction
   34.9229 H2O + 0.00338811 TPP + 40.1655 ATP + 0.00338811 NAD + 0.00338811 FAD + 0.145888 L-Methionine + 0.00338811 S-Adenosyl-L-methionine + 0.00338811 CoA + 0.00338811 NADP + 0.204842 L-Serine + 0.249808 L-Glutamate + 0.249808 L-Glutamine + 0.00338811 Pyridoxal phosphate + 0.228824 L-Aspartate + 0.487625 L-Alanine + 0.581552 Glycine + 0.203372 GTP + 0.325749 L-Lysine + 0.228824 L-Asparagine + 0.00729445 Sulfate + 0.280784 L-Arginine + 0.136423 UTP + 0.126318 CTP + 0.0539585 L-Tryptophan + 0.175865 L-Phenylalanine + 0.130899 L-Tyrosine + 0.240815 L-Threonine + 0.0869331 L-Cysteine + 0.00338811 Tetrahydrofolate + 0.00338811 10-Formyltetrahydrofolate + 0.00338811 5-Methyltetrahydrofolate + 0.427671 L-Leucine + 0.0246833 dATP + 0.00338811 Putrescine + 0.0899308 L-Histidine + 0.401691 L-Valine + 0.0254861 dCTP + 0.0254861 dGTP + 0.275788 L-Isoleucine + 0.0246833 TTP + 0.013799 Bactoprenyl diphosphate + 0.00338811 GSH + 0.00729445 Mn2+ + 0.00729445 Zn2+ + 0.00729445 Co2+ + 0.00729445 fe3 + 0.00338811 ACP + 0.00729445 Ca2+ + 0.00729445 Cu2+ + 0.00729445 Fe2+ + 0.209839 L-Proline + 0.00338811 Menaquinone 8 + 0.00338811 2-Demethylmenaquinone 8 + 0.00729445 K+ + 0.00729445 Mg + 0.0104044 phosphatidylethanolamine dioctadecanoyl + 0.0104044 Diisoheptadecanoylphosphatidylethanolamine + 0.0104044 Dianteisoheptadecanoylphosphatidylethanolamine + 0.00729445 Cl- + 0.00338811 Spermidine + 0.00338811 Riboflavin + 0.00338811 Heme + 0.00338811 Calomide + 0.00338811 Siroheme + 0.0104044 Phosphatidylglycerol dioctadecanoyl + 0.0104044 Stearoylcardiolipin (B. subtilis) + 0.0104044 Diisoheptadecanoylphosphatidylglycerol + 0.0104044 Isoheptadecanoylcardiolipin (B. subtilis) + 0.0104044 Dianteisoheptadecanoylphosphatidylglycerol + 0.0104044 Anteisoheptadecanoylcardiolipin (B. subtilis) + 0.013799 core oligosaccharide lipid A + 0.013799 Peptidoglycan polymer (n subunits) -> 0.731928 PPi + 39.9927 Phosphate + 40 H+ + 40 ADP + 0.00338811 Dimethylbenzimidazole + 0.00338811 apo-ACP + 0.00338811 Cobinamide + 0.013799 Peptidoglycan polymer (n-1 subunits) + Biomass  (cytosol)

5. ATP:cobinamide Cobeta-adenosyltransferase, EC 2.5.1.17
   ATP + Cobinamide <-> Triphosphate + Adenosyl cobinamide  (cytosol)

6. rxn04413, EC 2.7.1.156
   GTP + Adenosyl cobinamide -> H+ + GDP + Adenosyl cobinamide phosphate  (cytosol)
   KEGG R06558; MetaNetX MNXR110348

7. CoA:apo-[acyl-carrier-protein] pantetheinephosphotransferase, EC 2.7.8.7
   CoA + apo-ACP <-> H+ + Adenosine 3-5-bisphosphate + ACP  (cytosol)

8. Adenosine 3',5'-bisphosphate 3'-phosphohydrolase, EC 3.1.3.7
   H2O + Adenosine 3-5-bisphosphate -> Phosphate + AMP  (cytosol)
   KEGG R00188; MetaNetX MNXR96321

9. Peptidoglycan subunit synthesis
   Undecaprenyl-diphospho-N-acetylmuramoyl--N-acetylglucosamine-L-ala-D-glu-meso-2-6-diaminopimeloyl-D-ala-D-ala + Peptidoglycan polymer (n-1 subunits) <-> Bactoprenyl diphosphate + Peptidoglycan polymer (n subunits)  (cytosol)

10. L-Ornithine:2-oxo-acid aminotransferase, EC 2.6.1.13
   2-Oxoglutarate + Ornithine <-> L-Glutamate + L-Glutamate5-semialdehyde  (cytosol)
   KEGG R00667; MetaNetX MNXR102220

11. L-Glutamate:L-cysteine gamma-ligase (ADP-forming), EC 6.3.2.2
   ATP + L-Glutamate + L-Cysteine -> Phosphate + H+ + ADP + gamma-Glutamylcysteine  (cytosol)
   KEGG R00894; MetaNetX MNXR100074

12. gamma-L-Glutamyl-L-cysteine:glycine ligase (ADP-forming), EC 6.3.2.3
   ATP + Glycine + gamma-Glutamylcysteine -> Phosphate + H+ + ADP + GSH  (cytosol)
   KEGG R00497; MetaNetX MNXR100450

13. 4-Aminobutanoate:2-oxoglutarate aminotransferase, EC 2.6.1.19
   2-Oxoglutarate + GABA <-> L-Glutamate + 4-Oxobutanoate  (cytosol)
   KEGG R01648; MetaNetX MNXR95186

14. Succinate-semialdehyde:NADP+ oxidoreductase, EC 1.2.1.16
   H2O + NADP + 4-Oxobutanoate -> 2 H+ + NADPH + Succinate  (cytosol)
   KEGG R00714; MetaNetX MNXR104541

15. Transport of succinate, extracellular, EC 2.A.56.-.-
   2 H+ [extracellular space] + Succinate [extracellular space] <-> 2 H+ [cytosol] + Succinate [cytosol]
   Genes: NC_010655_1_843 or NC_010655_1_859

16. succinate transport out via proton antiport (periplasm)
   Succinate [cytosol] + H+ [extracellular space] -> H+ [cytosol] + Succinate [extracellular space]
   Genes: NC_010655_1_843 or NC_010655_1_859

17. Succinate transport via ABC system
   H2O [cytosol] + ATP [cytosol] + Succinate [extracellular space] -> Phosphate [cytosol] + H+ [cytosol] + ADP [cytosol] + Succinate [cytosol]
   Genes: NC_010655_1_986 or NC_010655_1_987

18. ABC-type manganese permease complex, EC 3.6.3.35, 3.A.1.15.-, 7.2.2.c
   H2O [cytosol] + ATP [cytosol] + Mn2+ [extracellular space] -> Phosphate [cytosol] + H+ [cytosol] + ADP [cytosol] + Mn2+ [cytosol]
   Genes: NC_010655_1_219

19. ATP phosphohydrolase (polar-amino-acid-importing), EC 3.6.3.21
   H2O [cytosol] + ATP [cytosol] + L-Lysine [extracellular space] -> Phosphate [cytosol] + H+ [cytosol] + ADP [cytosol] + L-Lysine [cytosol]
   Genes: NC_010655_1_1446
   MetaNetX MNXR101265

20. ATP phosphohydrolase (polar-amino-acid-importing), EC 3.6.3.21
   H2O [cytosol] + ATP [cytosol] + L-Aspartate [extracellular space] -> Phosphate [cytosol] + H+ [cytosol] + ADP [cytosol] + L-Aspartate [cytosol]
   Genes: NC_010655_1_1446
   MetaNetX MNXR96103

21. Aspartate-H+ symport
   L-Aspartate [extracellular space] + H+ [extracellular space] <-> H+ [cytosol] + L-Aspartate [cytosol]
   Genes: NC_010655_1_843

22. ATP phosphohydrolase (polar-amino-acid-importing), EC 3.6.3.21, 3.A.1.3.-
   H2O [cytosol] + ATP [cytosol] + L-Arginine [extracellular space] -> Phosphate [cytosol] + H+ [cytosol] + ADP [cytosol] + L-Arginine [cytosol]
   Genes: NC_010655_1_1446
   MetaNetX MNXR95952

23. ornithine transport via ABC system, EC 3.6.3.21
   H2O [cytosol] + ATP [cytosol] + Ornithine [extracellular space] -> Phosphate [cytosol] + H+ [cytosol] + ADP [cytosol] + Ornithine [cytosol]
   Genes: NC_010655_1_1446
   MetaNetX MNXR102222

24. L-ornithine carboxy-lyase (putrescine-forming), EC 4.1.1.17
   H+ + Ornithine -> CO2 + Putrescine  (cytosol)
   KEGG R00670; MetaNetX MNXR102209

25. carboxyspermidine:NADP+ oxidoreductase, EC 1.5.1.-, 1.5.1.43
   H+ + NADPH + Putrescine + L-Aspartate4-semialdehyde <-> H2O + NADP + (2S)-2-amino-5-[(3-aminopropyl)amino]pentanoate  (cytosol)

26. carboxyspermidine carboxy-lyase (spermidine-forming), EC 4.1.1.-, 4.1.1.96
   H+ + (2S)-2-amino-5-[(3-aminopropyl)amino]pentanoate -> CO2 + Spermidine  (cytosol)

27. putrescine transport in via proton antiport, irreversible
   Putrescine [cytosol] + H+ [extracellular space] -> H+ [cytosol] + Putrescine [extracellular space]

28. Transport of putrescine, extracellular
   H+ [extracellular space] + Putrescine [extracellular space] -> H+ [cytosol] + Putrescine [cytosol]
   MetaNetX MNXR103340

29. ATP phosphohydrolase (polar-amino-acid-importing), EC 3.6.3.21
   H2O [cytosol] + ATP [cytosol] + L-Histidine [extracellular space] -> Phosphate [cytosol] + H+ [cytosol] + ADP [cytosol] + L-Histidine [cytosol]
   MetaNetX MNXR100644

30. HISt2
   L-Histidine [extracellular space] + H+ [extracellular space] <-> H+ [cytosol] + L-Histidine [cytosol]

31. nonpolar-amino-acid-transporting ATPase, EC 3.6.3.22
   H2O [cytosol] + ATP [cytosol] + L-Valine [extracellular space] -> Phosphate [cytosol] + H+ [cytosol] + ADP [cytosol] + L-Valine [cytosol]
   Genes: NC_010655_1_1446
   MetaNetX MNXR105187

32. ATP phosphohydrolase (polar-amino-acid-importing), EC 3.6.3.21
   H2O [cytosol] + ATP [cytosol] + L-Threonine [extracellular space] -> Phosphate [cytosol] + H+ [cytosol] + ADP [cytosol] + L-Threonine [cytosol]
   Genes: NC_010655_1_1446

33. L-threonine  via sodium symport (periplasm)
   L-Threonine [extracellular space] + Na+ [extracellular space] <-> L-Threonine [cytosol] + Na+ [cytosol]

34. ATP phosphohydrolase (ferric-ion-transporting), EC 3.6.3.30, 7.2.2.e
   H2O [cytosol] + ATP [cytosol] + fe3 [extracellular space] -> Phosphate [cytosol] + H+ [cytosol] + ADP [cytosol] + fe3 [cytosol]
   Genes: NC_010655_1_1402 or NC_010655_1_1614 or NC_010655_1_1615 or NC_010655_1_879
   MetaNetX MNXR99525

35. Na+/malate symporter
   L-Malate [extracellular space] + 2 Na+ [extracellular space] <-> L-Malate [cytosol] + 2 Na+ [cytosol]

36. Maltose permease MAL31, EC 2.A.56.-.-
   L-Malate [extracellular space] + 2 H+ [extracellular space] <-> 2 H+ [cytosol] + L-Malate [cytosol]

37. transport of malate [extraorganism-cytosol](secondary symport) TDT family
   H+ [extracellular space] + L-Malate [periplasm] <-> H+ [cytosol] + L-Malate [cytosol]

38. phosphate Na+ symporter
   Phosphate [extracellular space] + 2 Na+ [extracellular space] <-> Phosphate [cytosol] + 2 Na+ [cytosol]
   Genes: NC_010655_1_1410 or NC_010655_1_1637

39. Alanine-Sodium symporter
   Na+ [extracellular space] + L-Alanine [extracellular space] <-> L-Alanine [cytosol] + Na+ [cytosol]
   Genes: NC_010655_1_41
   MetaNetX MNXR95692

40. L-alanine transport in via proton symport
   L-Alanine [extracellular space] + H+ [extracellular space] <-> H+ [cytosol] + L-Alanine [cytosol]
   Genes: NC_010655_1_41
   MetaNetX MNXR95704

41. Inorganic phosphate transporter, EC 2.A.20.-.-
   Phosphate [extracellular space] + 2 H+ [extracellular space] <-> Phosphate [cytosol] + 2 H+ [cytosol]
   Genes: NC_010655_1_1410 or NC_010655_1_1637
   MetaNetX MNXR102872

42. N-acetylneuraminate proton symport
   H+ [extracellular space] + Neu5Ac [extracellular space] <-> H+ [cytosol] + Neu5Ac [cytosol]
   Genes: NC_010655_1_1425
   MetaNetX MNXR95291

43. acetate reversible transport via proton symport, EC 2.A.1.13.-
   H+ [extracellular space] + Acetate [extracellular space] <-> H+ [cytosol] + Acetate [cytosol]
   Genes: NC_010655_1_107 or NC_010655_1_109 or NC_010655_1_2037 or NC_010655_1_2050 or NC_010655_1_221 or NC_010655_1_892 or NC_010655_1_893
   MetaNetX MNXR95429

44. Na+/Acetate symport (periplasm)
   Na+ [extracellular space] + Acetate [extracellular space] <-> Acetate [cytosol] + Na+ [cytosol]
   Genes: NC_010655_1_107 or NC_010655_1_109 or NC_010655_1_2037 or NC_010655_1_2050 or NC_010655_1_221 or NC_010655_1_892 or NC_010655_1_893

45. Transport of a-ketoglutarate, extracellular, EC 2.A.1.6.-
   2 H+ [extracellular space] + 2-Oxoglutarate [extracellular space] <-> 2 H+ [cytosol] + 2-Oxoglutarate [cytosol]
   Genes: NC_010655_1_222
   MetaNetX MNXR95661

46. iron (II) transport via ABC system
   H2O [cytosol] + ATP [cytosol] + Fe2+ [extracellular space] -> Phosphate [cytosol] + H+ [cytosol] + ADP [cytosol] + Fe2+ [cytosol]
   Genes: NC_010655_1_1402 or NC_010655_1_1614 or NC_010655_1_1615 or NC_010655_1_879

47. protoheme ferro-lyase (protoporphyrin-forming), EC 4.99.1.1
   Fe2+ + Protoporphyrin <-> 2 H+ + Heme  (cytosol)

48. sirohydrochlorin ferrochelatase
   Fe2+ + Sirohydrochlorin <-> 2 H+ + Siroheme  (cytosol)

49. D-fructose transport via PEP:Pyr PTS
   Phosphoenolpyruvate [cytosol] + D-Fructose [extracellular space] -> Pyruvate [cytosol] + D-fructose-1-phosphate [cytosol]
   Genes: NC_010655_1_1766

50. rxn12188, EC 3.1.3.68
   H2O + D-fructose-1-phosphate -> Phosphate + D-Fructose  (cytosol)
   KEGG R08548; MetaNetX MNXR112088

51. D-Glucitol:NAD+ 2-oxidoreductase, EC 1.1.1.14
   NAD + Sorbitol <-> H+ + NADH + D-Fructose  (cytosol)
   KEGG R00875; MetaNetX MNXR104283

52. D-fructose transport in via proton symport
   H+ [extracellular space] + D-Fructose [extracellular space] <-> H+ [cytosol] + D-Fructose [cytosol]

53. Proline-specific permease
   H+ [extracellular space] + GABA [extracellular space] <-> H+ [cytosol] + GABA [cytosol]
   Genes: NC_010655_1_38
   MetaNetX MNXR94994

54. transport of 4-aminobutyrate [extraorganism-cytosol](secondary symport)
   H+ [extracellular space] + GABA [periplasm] <-> H+ [cytosol] + GABA [cytosol]
   Genes: NC_010655_1_38

55. D-galactose transport in via proton symport
   H+ [extracellular space] + Galactose [extracellular space] <-> H+ [cytosol] + Galactose [cytosol]
   Genes: NC_010655_1_973
   MetaNetX MNXR100026

56. glycine transport in/out via proton symport, EC 2.A.3.1.-
   H+ [extracellular space] + Glycine [extracellular space] <-> H+ [cytosol] + Glycine [cytosol]
   Genes: NC_010655_1_41
   MetaNetX MNXR100368

57. glycine transport in via sodium symport (periplasm)
   Na+ [extracellular space] + Glycine [extracellular space] <-> Glycine [cytosol] + Na+ [cytosol]
   Genes: NC_010655_1_41

58. L-Serine:glyoxylate aminotransferase, EC 2.6.1.45
   Glyoxalate + L-Serine <-> Glycine + Hydroxypyruvate  (cytosol)
   KEGG R00588; MetaNetX MNXR104361

59. Na(+)-transporting ATPase, EC 3.6.3.7, 7.2.2.1, 7.2.2.3
   H2O [cytosol] + ATP [cytosol] + Na+ [cytosol] -> Phosphate [cytosol] + H+ [cytosol] + ADP [cytosol] + Na+ [extracellular space]
   Genes: NC_010655_1_1530 or NC_010655_1_202 or NC_010655_1_2041 or NC_010655_1_205 or NC_010655_1_219 or NC_010655_1_509 or NC_010655_1_511
   MetaNetX MNXR101802

60. diphosphate transport in via ABC system
   H2O [cytosol] + ATP [cytosol] + PPi [extracellular space] -> PPi [cytosol] + Phosphate [cytosol] + H+ [cytosol] + ADP [cytosol]
   Genes: NC_010655_1_1530

61. L-rhamnose transport via proton symport
   H+ [extracellular space] + L-Rhamnose [extracellular space] <-> H+ [cytosol] + L-Rhamnose [cytosol]
   Genes: NC_010655_1_1862 or NC_010655_1_1863 or NC_010655_1_322 or NC_010655_1_677
   MetaNetX MNXR104041

62. sulfate transport in via proton symport, EC 2.A.53.-.-
   2 H+ [extracellular space] + Sulfate [extracellular space] <-> 2 H+ [cytosol] + Sulfate [cytosol]

63. sulfate transport via sodium symport
   2 Na+ [extracellular space] + Sulfate [extracellular space] <-> Sulfate [cytosol] + 2 Na+ [cytosol]

64. L-fucose transport via proton symport
   H+ [extracellular space] + L-Fucose [extracellular space] <-> H+ [cytosol] + L-Fucose [cytosol]
   Genes: NC_010655_1_1844

65. L-alanine transport via ABC system (periplasm), EC 3.6.3.22
   H2O [cytosol] + ATP [cytosol] + L-Alanine [extracellular space] -> Phosphate [cytosol] + H+ [cytosol] + ADP [cytosol] + L-Alanine [cytosol]
   Genes: NC_010655_1_1446

66. Fructose transport via PEP:Pyr PTS (f6p generating) (periplasm)
   Phosphoenolpyruvate [cytosol] + D-Fructose [extracellular space] -> Pyruvate [cytosol] + D-fructose-6-phosphate [cytosol]
   Genes: NC_010655_1_1766

67. D-mannose-6-phosphate aldose-ketose-isomerase, EC 5.3.1.8
   D-mannose-6-phosphate <-> D-fructose-6-phosphate  (cytosol)
   KEGG R00772; MetaNetX MNXR106679

68. Mercury (Hg+2) ABC transporter (periplasm)
   H2O [cytosol] + ATP [cytosol] + Hg2+ [cytosol] -> Phosphate [cytosol] + H+ [cytosol] + ADP [cytosol] + Hg2+ [extracellular space]
   Genes: NC_010655_1_1099 or NC_010655_1_1849 or NC_010655_1_879

69. K(+)-importing ATPase, EC 3.6.3.10, 3.6.3.12, 7.2.2.d
   H2O [cytosol] + ATP [cytosol] + K+ [extracellular space] -> Phosphate [cytosol] + H+ [cytosol] + ADP [cytosol] + K+ [cytosol]
   Genes: NC_010655_1_1152 or NC_010655_1_1153 or NC_010655_1_219 or NC_010655_1_834 or NC_010655_1_835
   MetaNetX MNXR100657

70. Mg2+-importing ATPase, EC 3.6.3.2, 7.2.2.m
   H2O [cytosol] + ATP [cytosol] + Mg [extracellular space] -> Phosphate [cytosol] + H+ [cytosol] + ADP [cytosol] + Mg [cytosol]
   Genes: NC_010655_1_219
   MetaNetX MNXR101505

71. Lead (Pb+2) ABC transporter
   H2O [cytosol] + ATP [cytosol] + Pb [cytosol] -> Phosphate [cytosol] + H+ [cytosol] + ADP [cytosol] + Pb [extracellular space]
   Genes: NC_010655_1_1087 or NC_010655_1_1099 or NC_010655_1_1849 or NC_010655_1_879

72. H+/K+ gastric/non-gastric P-ATPase and ABC ATPase
   H2O [cytosol] + ATP [cytosol] + K+ [extracellular space] -> Phosphate [cytosol] + ADP [cytosol] + H+ [extracellular space] + K+ [cytosol]
   Genes: NC_010655_1_1152 or NC_010655_1_1153 or NC_010655_1_219 or NC_010655_1_834 or NC_010655_1_835
   MetaNetX MNXR100657

73. Na+/K+-exchanging ATPase
   H2O [cytosol] + ATP [cytosol] + Na+ [cytosol] + K+ [extracellular space] -> Phosphate [cytosol] + H+ [cytosol] + ADP [cytosol] + Na+ [extracellular space] + K+ [cytosol]
   Genes: NC_010655_1_1152 or NC_010655_1_1153 or NC_010655_1_219 or NC_010655_1_834 or NC_010655_1_835

74. ATP phosphohydrolase (polar-amino-acid-importing), EC 3.6.3.21
   H2O [cytosol] + ATP [cytosol] + L-Serine [extracellular space] -> Phosphate [cytosol] + H+ [cytosol] + ADP [cytosol] + L-Serine [cytosol]
   Genes: NC_010655_1_1446

75. Phosphatidylserine syntase (n-C18:0), EC 2.7.8.8
   L-Serine + CDP-1,2-dioctadecanoylglycerol -> 2 H+ + CMP + phosphatidylserine dioctadecanoyl  (cytosol)

76. isoheptadecanoyl-CDPdiacylglycerol-serine O-phosphatidyltransferase, EC 2.7.8.8
   L-Serine + CDP-1,2-diisoheptadecanoylglycerol -> 2 H+ + CMP + Diisoheptadecanoylphosphatidylserine  (cytosol)

77. anteisoheptadecanoyl-CDPdiacylglycerol-serine O-phosphatidyltransferase, EC 2.7.8.8
   L-Serine + CDP-1,2-dianteisoheptadecanoylglycerol -> 2 H+ + CMP + Dianteisoheptadecanoylphosphatidylserine  (cytosol)

78. SERt2, EC 2.A.42.-.-
   H+ [extracellular space] + L-Serine [extracellular space] <-> H+ [cytosol] + L-Serine [cytosol]
   MetaNetX MNXR104352

79. phosphate ABC transporter permease protein
   PPi [cytosol] + 3 H+ [cytosol] -> 3 H+ [extracellular space] + PPi [extracellular space]
   Genes: NC_010655_1_1530

80. transport of fumarate [extraorganism-cytosol](secondary symport)
   H+ [extracellular space] + Fumarate [periplasm] <-> H+ [cytosol] + Fumarate [cytosol]
   Genes: NC_010655_1_843

81. Transport of dicarboxylates, extracellular, EC 2.A.56.-.-
   2 H+ [extracellular space] + Fumarate [extracellular space] <-> 2 H+ [cytosol] + Fumarate [cytosol]
   Genes: NC_010655_1_843

82. FUMt3
   Fumarate [cytosol] + H+ [extracellular space] -> H+ [cytosol] + Fumarate [extracellular space]
   Genes: NC_010655_1_843

83. protoporphyrinogen oxidase (anaerobic), EC 1.3.3.4
   3 Fumarate + ProtoporphyrinogenIX -> 3 Succinate + Protoporphyrin  (cytosol)

84. D-Arabinose transport via proton symport
   H+ [extracellular space] + D-Arabinose [extracellular space] <-> H+ [cytosol] + D-Arabinose [cytosol]
   Genes: NC_010655_1_778

85. NADH-Ubiquinone Oxidoreductase (Na+ translocating)
   H+ [cytosol] + NADH [cytosol] + 2 Na+ [cytosol] + Ubiquinone-8 [cytosol] -> NAD [cytosol] + 2 Na+ [extracellular space] + Ubiquinol-8 [cytosol]
   Genes: NC_010655_1_1410 or NC_010655_1_1637 or NC_010655_1_2043 or NC_010655_1_41

86. D-mannose transport via ABC system
   H2O [cytosol] + ATP [cytosol] + D-Mannose [extracellular space] -> Phosphate [cytosol] + H+ [cytosol] + ADP [cytosol] + D-Mannose [cytosol]

87. ATP:D-mannose 6-phosphotransferase, EC 2.7.1.1, 2.7.1.2
   ATP + D-Mannose -> H+ + ADP + D-mannose-6-phosphate  (cytosol)
   KEGG R01326; MetaNetX MNXR95795

88. Deoxycholate transporter
   H+ [cytosol] + Deoxycholate [cytosol] <-> H+ [extracellular space] + Deoxycholate [extracellular space]
   Genes: NC_010655_1_109 or NC_010655_1_2037 or NC_010655_1_2043 or NC_010655_1_2050 or NC_010655_1_221 or NC_010655_1_778 or NC_010655_1_893

89. H2Ot5
   H2O [extracellular space] <-> H2O [cytosol]
   MetaNetX MNXR98641

90. Ammonia transport via diffusion
   NH3 [extracellular space] <-> NH3 [cytosol]
   MetaNetX MNXR101950

91. CO2 transporter via diffusion
   CO2 [extracellular space] <-> CO2 [cytosol]
   MetaNetX MNXR96810

92. O2 transport via diffusion
   O2 [extracellular space] <-> O2 [cytosol]
   MetaNetX MNXR102090

93. 5-Methylthio-D-ribose transport in/out via proton symport
   H+ [extracellular space] + 5-Methylthio-D-ribose [extracellular space] <-> H+ [cytosol] + 5-Methylthio-D-ribose [cytosol]

94. propionate transp or t in via proton symp or t, EC 2.A.20.-.-
   H+ [extracellular space] + Propionate [extracellular space] <-> H+ [cytosol] + Propionate [cytosol]

95. Urea transport via facilitate diffusion
   Urea [extracellular space] <-> Urea [cytosol]
   MetaNetX MNXR105156

96. (R)-Propane-1,2-diol transport via diffusion (extracellular to periplasm)
   (R)-1,2-Propanediol [cytosol] <-> (R)-1,2-Propanediol [extracellular space]
   MetaNetX MNXR94683

97. (S)-Propane-1,2-diol transport via diffusion (extracellular to periplasm)
   1,2-Propanediol [cytosol] <-> 1,2-Propanediol [extracellular space]

98. acetaldehyde transport via diffusion (extracellular to periplasm)
   Acetaldehyde [cytosol] <-> Acetaldehyde [extracellular space]

99. Cyanide transport via diffusion (extracellular to periplasm)
   HCN [cytosol] <-> HCN [extracellular space]

100. Dimethyl sulfoxide transport via diffusion (extracellular to periplasm)
   DMSO [cytosol] <-> DMSO [extracellular space]
   MetaNetX MNXR97533

101. Dimethyl sulfide transport via diffusion (extracellular to periplasm)
   Methyl sulfide [cytosol] <-> Methyl sulfide [extracellular space]

102. ethanol transport via diffusion (extracellular to periplasm)
   Ethanol [cytosol] <-> Ethanol [extracellular space]
   MetaNetX MNXR97980

103. Glyceraldehyde transport via diffusion (extracellular to periplasm)
   D-Glyceraldehyde [cytosol] <-> D-Glyceraldehyde [extracellular space]

104. hydrogen peroxide transport via diffusion (external)
   H2O2 [cytosol] <-> H2O2 [extracellular space]
   MetaNetX MNXR98640

105. h2s transport (periplasm)
   H+ [cytosol] + H2S [cytosol] <-> H+ [extracellular space] + H2S [extracellular space]
   MetaNetX MNXR100494

106. hydrogen transport via diffusion (extracellular to periplasm)
   H2 [cytosol] <-> H2 [extracellular space]

107. Indole transport via diffusion (extracellular to periplasm)
   indol [cytosol] <-> indol [extracellular space]
   MetaNetX MNXR100836

108. molybdate transport via diffusion (extracellular to periplasm)
   Molybdate [cytosol] <-> Molybdate [extracellular space]

109. nitrious oxide transport via diffusion (extracellular to periplasm)
   Nitrous oxide [cytosol] <-> Nitrous oxide [extracellular space]

110. nitric oxide transport via diffusion (extracellular to periplasm)
   NO [cytosol] <-> NO [extracellular space]

111. propanal transport via diffusion (extracellular to periplasm)
   Propanal [cytosol] <-> Propanal [extracellular space]

112. Trimethylamine N-oxide transport via diffusion (extracellular to periplasm)
   (CH3)3NO [cytosol] <-> (CH3)3NO [extracellular space]

113. Methanethiol Transport
   MTTL [extracellular space] <-> MTTL [cytosol]

114. Methane Transport
   Methane [extracellular space] <-> Methane [cytosol]
   MetaNetX MNXR96664

115. CO transporter via diffusion
   H+ [extracellular space] + CO [cytosol] <-> H+ [cytosol] + CO [extracellular space]
   MetaNetX MNXR96863

116. Methanol diffusion
   Methanol [extracellular space] <-> Methanol [cytosol]
   MetaNetX MNXR101464

117. methanol:NAD+ oxidoreductase, EC 1.1.1.244
   NAD + Methanol <-> H+ + NADH + Formaldehyde  (cytosol)
   KEGG R00605; MetaNetX MNXR95708

118. formaldehyde transport via diffusion (extracellular to periplasm)
   Formaldehyde [cytosol] <-> Formaldehyde [extracellular space]

119. Formaldehyde:NAD+ oxidoreductase, EC 1.2.1.46
   H2O + NAD + Formaldehyde -> 2 H+ + NADH + Formate  (cytosol)
   KEGG R00604; MetaNetX MNXR95732

120. formate transport in via proton symport
   H+ [extracellular space] + Formate [extracellular space] <-> H+ [cytosol] + Formate [cytosol]
   Genes: NC_010655_1_1609

121. formate transport out via proton antiport
   Formate [cytosol] + H+ [extracellular space] -> H+ [cytosol] + Formate [extracellular space]
   Genes: NC_010655_1_1609

122. oxalate formate antiporter
   Formate [cytosol] + H+ [extracellular space] + Oxalate [extracellular space] <-> H+ [cytosol] + Oxalate [cytosol] + Formate [extracellular space]
   Genes: NC_010655_1_1609

123. Nitrogen exchange, diffusion
   N2 [extracellular space] <-> N2 [cytosol]

124. Ex16
   hn [extracellular space] <-> hn [cytosol]

125. TrnRxn_cpd03662
   n-Butanol [cytosol] <-> n-Butanol [extracellular space]

126. Acetone diffusion
   Acetone [cytosol] <-> Acetone [extracellular space]

127. rxn90023_c0
   1,3-Propanediol [cytosol] <-> 1,3-Propanediol [extracellular space]

128. skatole diffusion
   Skatole [extracellular space] <-> Skatole [cytosol]

129. ATP:AMP phosphotransferase, EC 2.7.4.3
   H+ + ATP + AMP <-> 2 ADP  (cytosol)
   KEGG R00127; MetaNetX MNXR95450

130. ATP:dephospho-CoA 3'-phosphotransferase, EC 2.7.1.24
   ATP + Dephospho-CoA -> H+ + ADP + CoA  (cytosol)
   KEGG R00130; MetaNetX MNXR97762

131. carbonate hydro-lyase (carbon-dioxide-forming), EC 4.2.1.1
   H+ + H2CO3 <-> H2O + CO2  (cytosol)
   KEGG R00132, R10092; MetaNetX MNXR100482

132. UTP:alpha-D-glucose-1-phosphate uridylyltransferase, EC 2.7.7.64, 2.7.7.9
   Glucose-1-phosphate + UTP <-> PPi + UDP-glucose  (cytosol)
   MetaNetX MNXR100022

133. galactosyltransferase I (LPS core synthesis)
   UDP-glucose + glucosyl-inner core oligosaccharide lipid A <-> UDP + galactosyl-glucosyl-inner core oligosaccharide lipid A  (cytosol)

134. glucosyltransferase II (LPS core synthesis)
   UDP-glucose + galactosyl-glucosyl-inner core oligosaccharide lipid A <-> UDP + glucosyl-galactosyl-glucosyl-inner core oligosaccharide lipid A  (cytosol)

135. glucosyltransferase III (LPS core synthesis)
   UDP-glucose + glucosyl-galactosyl-glucosyl-inner core oligosaccharide lipid A <-> UDP + glucosyl-glucosyl-galactosyl-glucosyl-inner core oligosaccharide lipid A  (cytosol)

136. heptosyltransferase IV (LPS core synthesis)
   ADP-L-glycero-D-manno-heptose + glucosyl-glucosyl-galactosyl-glucosyl-inner core oligosaccharide lipid A <-> ADP + core oligosaccharide lipid A  (cytosol)

137. glucosyltransferase I (LPS core synthesis)
   UDP-glucose + inner core oligosaccharide lipid A -> 4 H+ + UDP + glucosyl-inner core oligosaccharide lipid A  (cytosol)

138. L-Proline:NAD+ 5-oxidoreductase, EC 1.5.1.2
   2 H+ + NADH + 1-Pyrroline-5-carboxylate -> NAD + L-Proline  (cytosol)
   KEGG R01248; MetaNetX MNXR102303

139. Chorismate hydroxymutase, EC 5.4.4.2, 5.4.99.6
   Chorismate <-> Isochorismate  (cytosol)
   KEGG R01717; MetaNetX MNXR100784

140. Nicotinate D-ribonucleotide:diphosphate phosphoribosyltransferase, EC 2.4.2.11
   PRPP + Niacin -> PPi + Nicotinate ribonucleotide  (cytosol)

141. Prephenate:NAD+ oxidoreductase(decarboxylating), EC 1.3.1.12
   NAD + Prephenate -> CO2 + NADH + p-hydroxyphenylpyruvate  (cytosol)
   KEGG R01728; MetaNetX MNXR103121

142. Sedoheptulose 1,7-bisphosphate 1-phosphohydrolase, EC 3.1.3.11, 3.1.3.37
   H2O + Sedoheptulose 1,7-bisphosphate -> Phosphate + Sedoheptulose7-phosphate  (cytosol)
   KEGG R01845; MetaNetX MNXR104279

143. (S)-dihydroorotate:NADP+ oxidoreductase, EC 1.3.1.15
   NADP + S-Dihydroorotate <-> H+ + NADPH + Orotate  (cytosol)
   KEGG R01866; MetaNetX MNXR107210

144. ATP:shikimate 3-phosphotransferase, EC 2.7.1.71
   ATP + Shikimate -> H+ + ADP + 3-phosphoshikimate  (cytosol)
   KEGG R02412; MetaNetX MNXR104379

145. Shikimate:NADP+ 3-oxidoreductase, EC 1.1.1.25
   NADP + Shikimate <-> H+ + NADPH + 3-Dehydroshikimate  (cytosol)
   KEGG R02413; MetaNetX MNXR104378